One subsystem of 1124_or_mb1_mdr_rdr_dp_mb2_lib_bz_fix (JorgeAEP/JorgeEspejel_MasterThesis), a genome-scale metabolic model of an organism or community that the file does not name: 15 reactions and 15 genes.
The model file names no subsystems; reactions are grouped by the subsystem or pathway that their identifiers have in BiGG, VMH, KEGG or MetaCyc, so a group may be only a fragment of its pathway.

reaction | equation | compartment | EC | gene rule | PMID
Allantoate amidinohydrolase  reversible | Allantoate + H2O <=> (-)-Ureidoglycolate + Urea | cytosol | 3.5.3.4 | - | -
Phosphoribosylpyrophosphate synthetase | ATP + Alpha-D-Ribose 5-phosphate <=> AMP + H+ + 5-Phospho-alpha-D-ribose 1-diphosphate | cytosol | 2.7.6.1 | NDLJNA_02149 or NDLJNA_02500 | -
ATP phosphoribosyltransferase | ATP + 5-Phospho-alpha-D-ribose 1-diphosphate => Diphosphate + 1-(5-Phosphoribosyl)-ATP | cytosol | 2.4.2.17 | NDLJNA_04572 | -
Phosphoribosyl-ATP pyrophosphatase | H2O + 1-(5-Phosphoribosyl)-ATP => H+ + Diphosphate + 1-(5-Phosphoribosyl)-AMP | cytosol | 3.6.1.31 | NDLJNA_00647 or NDLJNA_04564 or NDLJNA_04571 | -
Phosphoribosyl-AMP cyclohydrolase | H2O + 1-(5-Phosphoribosyl)-AMP => 1-(5-Phosphoribosyl)-5-[(5-phosphoribosylamino)methylideneamino]imidazole-4-carboxamide | cytosol | 3.5.4.19 | NDLJNA_04564 or NDLJNA_04571 | -
1-(5-phosphoribosyl)-5-[(5-phosphoribosylamino)methylideneamino)imidazole-4-carboxamide isomerase | 1-(5-Phosphoribosyl)-5-[(5-phosphoribosylamino)methylideneamino]imidazole-4-carboxamide <=> 5-[(5-phospho-1-deoxyribulos-1-ylamino)methylideneamino]-1-(5-phosphoribosyl)imidazole-4-carboxamide | cytosol | 5.3.1.16 | NDLJNA_04567 | -
Imidazole-glycerol-3-phosphate synthase | L-Glutamine + 5-[(5-phospho-1-deoxyribulos-1-ylamino)methylideneamino]-1-(5-phosphoribosyl)imidazole-4-carboxamide => 5-Amino-1-(5-Phospho-D-ribosyl)imidazole-4-carboxamide + D-erythro-1-(Imidazol-4-yl)glycerol 3-phosphate + L-Glutamate + H+ | cytosol | 2.4.2.-, 4.1.3.- | NDLJNA_04565 or NDLJNA_04568 | -
Imidazoleglycerol-phosphate dehydratase | D-erythro-1-(Imidazol-4-yl)glycerol 3-phosphate => H2O + 3-(Imidazol-4-yl)-2-oxopropyl phosphate | cytosol | 4.2.1.19 | NDLJNA_04569 | -
Histidinol-phosphate transaminase | L-Glutamate + 3-(Imidazol-4-yl)-2-oxopropyl phosphate => 2-Oxoglutarate + L-Histidinol phosphate | cytosol | 2.6.1.9 | NDLJNA_04570 | -
Histidinol-phosphatase | H2O + L-Histidinol phosphate => L-Histidinol + Phosphate | cytosol | 3.1.3.15 | NDLJNA_04569 | -
Histidinol dehydrogenase | H2O + L-Histidinol + 2 NAD+ => 3 H+ + L-Histidine + 2 NADH | cytosol | 1.1.1.23 | NDLJNA_04571 | -
Histidase r | L-Histidine => Ammonium + Urocanate | cytosol | 4.3.1.3 | NDLJNA_00594 | -
Urocanase | H2O + Urocanate => 4-Imidazolone-5-propanoate | cytosol | 4.2.1.49 | NDLJNA_01319 | -
Imidazolonepropionase | 4-Imidazolone-5-propanoate + H2O => N-Formimidoyl-L-glutamate | cytosol | 3.5.2.7 | NDLJNA_03816 | -
Formimidoylglutamase | N-Formimidoyl-L-glutamate + H2O => Formamide + L-Glutamate | cytosol | 3.5.3.8 | NDLJNA_03814 | -

Genes: NDLJNA_04572, NDLJNA_03814, NDLJNA_00594, NDLJNA_04571, NDLJNA_04569, NDLJNA_04570, NDLJNA_04565, NDLJNA_04568, NDLJNA_03816, NDLJNA_04564, NDLJNA_00647, NDLJNA_04567, NDLJNA_02149, NDLJNA_02500, NDLJNA_01319

Subsystem: Histidine metabolism